AGORA2 Bacillus cereus VD184: Fluorobenzoate degradation
Organism: Bacillus cereus VD184
3 reactions and 1 gene.

1. 3-fluorocyclohexadiene-cis,cis-1,2-diol-1-carboxylate:NAD+oxidoreductase (decarboxylating)
   3-Fluorocyclohexadiene-cis,cis-1,2-diol-1-carboxylate + NAD+ -> 3-Fluorocatechol + CO2 + NADH  (cytosol)
   Genes: WP_001048437.1

2. 4-fluorocyclohexadiene-cis,cis-1,2-diol-1-carboxylate:NAD+oxidoreductase (decarboxylating)
   4-Fluorocyclohexadiene-cis,cis-1,2-diol-1-carboxylate + NAD+ <-> 4-Fluorocatechol + CO2 + NADH  (cytosol)
   Genes: WP_001048437.1

3. 5-Fluorocyclohexadiene-cis,cis-1,2-diol-1-carboxylate:NAD+oxidoreductase (decarboxylating)
   5-Fluorocyclohexadiene-cis,cis-1,2-diol-1-carboxylate + NAD+ <-> 4-Fluorocatechol + CO2 + NADH  (cytosol)
   Genes: WP_001048437.1